One subsystem of ModelinRefCondition_lipidX_c (bgoli/cbmpy-dev), a genome-scale metabolic model of an organism or community that the file does not name: 5 reactions.
The model file names no subsystems; reactions are grouped by the subsystem or pathway that their identifiers have in BiGG, VMH, KEGG or MetaCyc, so a group may be only a fragment of its pathway.

1. ferredoxin-nitrate reductase, EC 1.7.7.2
   2 H+ + 2 Reduced ferredoxin + Nitrate => H2O + 2 Oxidized ferredoxin + Nitric acid  (cytosol)

2. Ferredoxin-Nitrite Reductase, EC 1.7.7.1
   8 H+ + 6 Reduced ferredoxin + Nitric acid => 2 H2O + Ammonium + 6 Oxidized ferredoxin  (cytosol)

3. Cyanate aminohydrolase, EC 4.2.1.104
   3 H+ + Bicarbonate + Cyanate => 2 CO2 + Ammonium  (cytosol)

4. L-glutamate_ferredoxin oxidoreductase, EC 1.4.7.1
   2 H+ + 2-Oxoglutarate + L-Glutamine + 2 Reduced ferredoxin => 2 L-Glutamate + 2 Oxidized ferredoxin  (cytosol)

5. glycine cleavage system, cytosol, EC 1.4.4.2, 1.8.1.4, 2.1.2.10
   NADH + CO2 + Ammonium + 5,10-Methylenetetrahydrofolate => NAD+ + 5,6,7,8-Tetrahydrofolate + Glycine  (cytosol)

Subsystem: Nitrogen metabolism